KBase model GCF_000512205.2: genome-scale metabolic model of Sphingomonas sanxanigenens DSM 19645 = NX02

The model has 1305 reactions, 1126 metabolites and 1066 genes. Metabolites by compartment: cytosol 1034, extracellular space 92.
The model file names no subsystems; reactions are grouped by the subsystem or pathway that their identifiers have in BiGG, VMH, KEGG or MetaCyc, so a group may be only a fragment of its pathway.

Subsystems (reactions, genes):
- Reactions with no subsystem: 224, 294
- Glycerophospholipid metabolism: 133, 23
- Exchange and demand reactions: 95, 0
- Transport: 60, 70
- Purine metabolism: 45, 53
- Fatty acid biosynthesis: 36, 66
- Porphyrin and chlorophyll metabolism: 34, 30
- Pyrimidine metabolism: 33, 33
- Arginine and proline metabolism: 28, 33
- Transport, Inner Membrane: 26, 22
- Valine, leucine and isoleucine degradation: 25, 49
- Glycine, serine and threonine metabolism: 24, 38
- Cysteine and methionine metabolism: 23, 24
- Glycolysis / Gluconeogenesis: 22, 41
- Phenylalanine, tyrosine and tryptophan biosynthesis: 19, 18
- Fatty acid elongation: 18, 31
- Pentose phosphate pathway: 18, 33
- Lipopolysaccharide biosynthesis: 18, 3
- Glyoxylate and dicarboxylate metabolism: 18, 38
- Alanine, aspartate and glutamate metabolism: 17, 30
- Histidine metabolism: 16, 32
- Folate biosynthesis: 15, 25
- Ubiquinone and other terpenoid-quinone biosynthesis: 15, 15
- Oxidative Phosphorylation: 13, 24
- Terpenoid backbone biosynthesis: 13, 6
- Pyruvate metabolism: 13, 14
- Nicotinate and nicotinamide metabolism: 12, 14
- Citrate cycle (TCA cycle): 11, 11
- Pantothenate and CoA biosynthesis: 11, 10
- Starch and sucrose metabolism: 10, 13
- Lipopolysaccharide Biosynthesis / Recycling: 10, 0
- Pentose and glucuronate interconversions: 9, 9
- Riboflavin metabolism: 9, 7
- Valine, leucine and isoleucine biosynthesis: 9, 10
- Amino sugar and nucleotide sugar metabolism: 9, 13
- Vitamin B6 metabolism: 8, 6
- Lysine biosynthesis: 8, 7
- Peptidoglycan biosynthesis: 7, 5
- Inorganic Ion Transport and Metabolism: 7, 17
- Phenylalanine metabolism: 7, 18
- One carbon pool by folate: 7, 7
- Fatty Acid Degradation: 7, 34
- Glutathione metabolism: 6, 17
- Streptomycin biosynthesis: 6, 8
- Propanoate metabolism: 6, 14
- Fructose and mannose metabolism: 6, 11
- Galactose metabolism: 6, 14
- beta-Alanine metabolism: 5, 20
- Thiamine metabolism: 5, 4
- Nitrogen metabolism: 5, 8
- Butanoate metabolism: 5, 18
- Lysine degradation: 5, 6
- Cofactor and Prosthetic Group Biosynthesis: 4, 8
- Carotenoid biosynthesis: 3, 1
- Methane metabolism: 3, 3
- Alternate Carbon Metabolism: 3, 11
- Tryptophan metabolism: 3, 3
- Taurine and hypotaurine metabolism: 3, 16
- Carbon fixation in photosynthetic organisms: 3, 8
- Sulfur metabolism: 3, 2
- D-Glutamine and D-glutamate metabolism: 3, 4
- Biotin metabolism: 3, 4
- Synthesis and degradation of ketone bodies: 3, 7
- Glycerolipid metabolism: 3, 21
- Benzoate degradation: 2, 5
- Cysteine Metabolism: 2, 4
- glycerol-3-phosphate to cytochrome bo oxidase electron transfer: 2, 2
- Transport, Vacuolar: 2, 1
- Inositol phosphate metabolism: 2, 2
- Transport, extracellular: 2, 2
- Aminobenzoate degradation: 2, 18
- superpathway of chorismate metabolism: 2, 1
- Citric Acid Cycle: 2, 5
- adenosylcobalamin biosynthesis II (aerobic): 2, 3
- D-Alanine metabolism: 2, 1
- aerobic respiration I (cytochrome c): 2, 6
- long-chain fatty acid activation: 2, 15
- Valine, leucine, and isoleucine metabolism: 2, 12
- Lipid A-core biosynthesis (E. coli K-12): 2, 0
- Biosynthesis of siderophore group nonribosomal peptides: 1, 3
- superpathway of (Kdo)2-lipid A biosynthesis: 1, 1
- (aminomethyl)phosphonate degradation: 1, 1
- Purine and Pyrimidine Biosynthesis: 1, 1
- poly(ribitol phosphate) wall teichoic acid biosynthesis I (B. subtilis): 1, 1
- Cyanoamino acid metabolism: 1, 5
- glycerol degradation I: 1, 1
- catechol degradation to beta-ketoadipate: 1, 1
- superpathway of phospholipid biosynthesis I (bacteria): 1, 2
- Peptidoglycan Metabolism: 1, 2
- Ascorbate and aldarate metabolism: 1, 1
- superoxide radicals degradation: 1, 2
- choline-O-sulfate degradation: 1, 5
- Oxidoreduction of electron transfer metabolites: 1, 14
- rubber biosynthesis: 1, 1
- Alanine and Aspartate Metabolism: 1, 1
- Lipids: 1, 2
- heterolactic fermentation: 1, 2
- ATP biosynthesis: 1, 6
- superpathway of methylglyoxal degradation: 1, 2
- pyruvate fermentation to hexanol (engineered): 1, 2
- pyruvate to cytochrome bo oxidase electron transfer: 1, 1
- Methionine and cysteine metabolism: 1, 1
- L-valine degradation I: 1, 2
- Carbon fixation pathways in prokaryotes: 1, 5
- superpathway of cytosolic glycolysis (plants), pyruvate dehydrogenase and TCA cycle: 1, 3
- Styrene degradation: 1, 1
- Carbohydrates and related molecules: 1, 1
- trehalose biosynthesis I: 1, 1
- Nucleotide Metabolism: 1, 1
- arsenic detoxification (mammals): 1, 1
- superpathway of histidine, purine, and pyrimidine biosynthesis: 1, 1
- Transport, Outer Membrane Porin: 1, 4
- Respiration: 1, 1
- sedoheptulose bisphosphate bypass: 1, 1
- pentose phosphate pathway (oxidative branch) I: 1, 4
- Fatty acid activation: 1, 15
- Fatty acid synthesis: 1, 0
- L-lysine biosynthesis I: 1, 0
- Threonine and Lysine Metabolism: 1, 0
- Teichoic acid biosynthesis: 1, 0

Biomass reaction GramNegativeBiomass auto biomass: 35.5403 H2O + 40.1102 ATP + 0.00309647 NAD + 0.00309647 NADP + 0.00309647 CoA + 0.00309647 FAD + 0.00309647 Pyridoxal phosphate + 0.00309647 S-Adenosyl-L-methionine + 0.219088 L-Glutamate + 0.00309647 Heme + 0.00309647 Mn2+ + 0.50987 Glycine + 0.00309647 Zn2+ + 0.427934 L-Alanine + 0.135407 GTP + 0.285438 L-Lysine + 0.200831 L-Aspartate + 0.00309647 GSH + 0.00309647 Sulfate + 0.246697 L-Arginine + 0.0841036 CTP + 0.219088 L-Glutamine + 0.179456 L-Serine + 0.00309647 TPP + 0.00309647 Cu2+ + 0.127801 L-Methionine + 0.0908319 UTP + 0.00309647 Ca2+ + 0.0472019 L-Tryptophan + 0.154519 L-Phenylalanine + 0.120677 L-Tyrosine + 0.0761465 L-Cysteine + 0.00309647 Tetrahydrofolate + 0.00309647 Cl- + 0.375389 L-Leucine + 0.0106679 dATP + 0.00309647 Putrescine + 0.0792636 L-Histidine + 0.184355 L-Proline + 0.200831 L-Asparagine + 0.00309647 Co2+ + 0.352233 L-Valine + 0.211073 L-Threonine + 0.00309647 Calomide + 0.00309647 10-Formyltetrahydrofolate + 0.00309647 K+ + 0.00309647 Riboflavin + 0.0213679 dGTP + 0.00309647 Mg + 0.00309647 Spermidine + 0.241799 L-Isoleucine + 0.00309647 5-Methyltetrahydrofolate + 0.0213679 dCTP + 0.0106679 TTP + 0.00309647 Siroheme + 0.0250106 Bactoprenyl diphosphate + 0.00309647 Fe2+ + 0.00309647 fe3 + 0.00309647 ACP + 0.00309647 2-Demethylmenaquinone 8 + 0.0250106 core oligosaccharide lipid A + 0.00309647 Menaquinone 8 + 0.010648 phosphatidylethanolamine dioctadecanoyl + 0.010648 Phosphatidylglycerol dioctadecanoyl + 0.00309647 Ubiquinone-8 + 0.0250106 Peptidoglycan polymer (n subunits) + 0.010648 Diisoheptadecanoylphosphatidylethanolamine + 0.010648 Dianteisoheptadecanoylphosphatidylethanolamine + 0.010648 Diisoheptadecanoylphosphatidylglycerol + 0.010648 Dianteisoheptadecanoylphosphatidylglycerol + 0.010648 Stearoylcardiolipin (B. subtilis) + 0.010648 Isoheptadecanoylcardiolipin (B. subtilis) + 0.010648 Anteisoheptadecanoylcardiolipin (B. subtilis) + Protein biosynthesis + DNA replication + RNA transcription => 40 ADP + 39.9969 Phosphate + 0.48459 PPi + 40 H+ + 0.00309647 Dimethylbenzimidazole + 0.00309647 Cobinamide + Biomass + 0.00309647 apo-ACP + 0.0250106 Peptidoglycan polymer (n-1 subunits)